One subsystem of C_symbiosum (DriesClose/Validation-PaRMMoSaHN), a genome-scale metabolic model of an organism or community that the file does not name: 11 reactions and 17 genes.

1. 4-Hydroxybutanoate:NAD+ oxidoreductase, EC 1.1.1.61
   NAD + 4-Hydroxybutanoate <-> H+ + NADH + 4-Oxobutanoate  (cytosol)
   Genes: NOEMGP_13175 or NOEMGP_14885 or NOEMGP_21940

2. succinate-semialdehyde:NADP+ oxidoreductase (CoA-acylating), EC 1.2.1.76
   H+ + NADPH + Succinyl-CoA <-> NADP + CoA + 4-Oxobutanoate  (cytosol)
   Genes: NOEMGP_11310 or NOEMGP_12045 or NOEMGP_12995

3. 4-hydroxybutanoyl-CoA hydro-lyase, EC 4.2.1.120
   4-Hydroxybutyryl-CoA -> H2O + 3-Butenoyl-CoA  (cytosol)
   Genes: NOEMGP_21965

4. 4-hydroxybutanoyl-CoA dehydratase, EC 4.2.1.120
   4-Hydroxybutyryl-CoA -> H2O + Crotonyl-CoA  (cytosol)
   Genes: NOEMGP_21965

5. Butyryl-CoA dehydrogenase (Etf complex), EC 1.3.1.109
   2 NADH + Crotonyl-CoA + 2 Oxidizedferredoxin -> 2 NAD + Butyryl-CoA + 2 Reducedferredoxin  (cytosol)
   Genes: (NOEMGP_09925 or NOEMGP_10620 or NOEMGP_10705) and NOEMGP_10625

6. Butanoyl-CoA:acetate CoA-transferase, EC 2.8.3.8
   Acetate + Butyryl-CoA <-> Acetyl-CoA + Butyrate  (cytosol)
   Genes: NOEMGP_10680

7. Acetoacetyl-CoA:acetate CoA-transferase, EC 2.8.3.1, 2.8.3.8
   Acetate + Acetoacetyl-CoA <-> Acetyl-CoA + Acetoacetate  (cytosol)
   Genes: NOEMGP_10680

8. 3-hydroxy-5-oxohexanoyl-CoA:acetate CoA-transferase, EC 2.8.3.1, 2.8.3.8
   H+ + Acetyl-CoA + 3-Hydroxy-5-oxohexanoate <-> Acetate + 3-Hydroxy-5-oxohexanoyl-CoA  (cytosol)
   Genes: NOEMGP_10680

9. Acyl-CoA:acetate CoA-transferase, EC 2.8.3.1, 2.8.3.8
   Acetate + Acyl-CoA -> H+ + Acetyl-CoA + Alkanate  (cytosol)
   Genes: NOEMGP_10680

10. Acetyl-CoA:hexanoate-CoA transferase, EC 2.8.3.1, 2.8.3.8
   Acetyl-CoA + Hexanoate <-> Acetate + Hexanoyl-CoA  (cytosol)
   Genes: NOEMGP_10680

11. RXN-8807, EC 2.8.3.18
   Acetyl-CoA + Succinate <-> Acetate + Succinyl-CoA  (cytosol)
   Genes: NOEMGP_09485 or NOEMGP_10710 or NOEMGP_16735 or NOEMGP_20165 or NOEMGP_21960

Subsystem: succinate fermentation to butanoate